Histidine metabolism in Bacteroides sp 3 1 33FAA
Subsystem of AGORA2 Bacteroides sp 3 1 33FAA, a genome-scale metabolic model of Bacteroides sp 3 1 33FAA, version 2.01. It holds 14 reactions and 12 genes.

1. ATP phosphoribosyltransferase, EC 2.4.2.17
   ATP + 5-Phospho-alpha-D-ribose 1-diphosphate => Diphosphate + 1-(5-Phosphoribosyl)-ATP  (cytosol)
   Genes: 457391.3.757_1.peg
   MetaNetX MNXR68424

2. phosphoribosyl-ATP pyrophosphatase, EC 3.6.1.31
   Water + 1-(5-Phosphoribosyl)-ATP => proton + Diphosphate + 1-(5-Phosphoribosyl)-AMP  (cytosol)
   Genes: 457391.3.1416_5_4.peg
   MetaNetX MNXR4426

3. phosphoribosyl-AMP cyclohydrolase, EC 3.5.4.19
   Water + 1-(5-Phosphoribosyl)-AMP => 1-(5-Phosphoribosyl)-5-[(5-phosphoribosylamino)methylideneamino]imidazole-4-carboxamide  (cytosol)
   Genes: 457391.3.1416_5_4.peg
   MetaNetX MNXR4424

4. 1-(5-phosphoribosyl)-5-[(5-phosphoribosylamino)methylideneamino)imidazole-4-carboxamide isomerase, EC 5.3.1.16
   1-(5-Phosphoribosyl)-5-[(5-phosphoribosylamino)methylideneamino]imidazole-4-carboxamide <=> 5-[(5-phospho-1-deoxyribulos-1-ylamino)methylideneamino]-1-(5-phosphoribosyl)imidazole-4-carboxamide  (cytosol)
   Genes: 457391.3.1414_6.peg
   MetaNetX MNXR4439

5. Imidazole-glycerol-3-phosphate synthase, EC 2.4.2.-
   L-glutamine + 5-[(5-phospho-1-deoxyribulos-1-ylamino)methylideneamino]-1-(5-phosphoribosyl)imidazole-4-carboxamide => 5-Amino-1-(5-Phospho-D-ribosyl)imidazole-4-carboxamide + D-erythro-1-(Imidazol-4-yl)glycerol 3-phosphate + L-glutamate + proton  (cytosol)
   Genes: 457391.3.1413_7.peg
   MetaNetX MNXR31741

6. imidazoleglycerol-phosphate dehydratase, EC 4.2.1.19
   D-erythro-1-(Imidazol-4-yl)glycerol 3-phosphate => Water + 3-(Imidazol-4-yl)-2-oxopropyl phosphate  (cytosol)
   Genes: 457391.3.754_11_8.peg
   MetaNetX MNXR3090

7. Histidinol-phosphate aminotransferase (EC 2.6.1.9)
   2-Oxoglutarate + L-Histidinol phosphate <=> L-glutamate + 3-(Imidazol-4-yl)-2-oxopropyl phosphate  (cytosol)
   Genes: 457391.3.755_9.peg
   MetaNetX MNXR31722

8. histidinol-phosphatase, EC 3.1.3.15
   Water + L-Histidinol phosphate => L-Histidinol + hydrogenphosphate  (cytosol)
   Genes: 457391.3.754_11_8.peg
   MetaNetX MNXR2969

9. histidinol dehydrogenase, EC 1.1.1.23
   Water + L-Histidinol + 2 Nicotinamide adenine dinucleotide => 3 proton + L-histidine + 2 Nicotinamide adenine dinucleotide - reduced  (cytosol)
   Genes: 457391.3.756_15.peg
   MetaNetX MNXR2968

10. Histidase, EC 4.3.1.3
   L-histidine => Ammonium + Urocanate  (cytosol)
   Genes: 457391.3.peg.2110 or 457391.3.peg.3069
   MetaNetX MNXR83116

11. Urocanase, EC 4.2.1.49
   Water + Urocanate => 4-Imidazolone-5-propanoate  (cytosol)
   Genes: 457391.3.peg.3073
   KEGG R02914; MetaNetX MNXR105150

12. Imidazolonepropionase, EC 3.5.2.7
   4-Imidazolone-5-propanoate + Water => N-Formimidoyl-L-glutamate + proton  (cytosol)
   Genes: 457391.3.peg.3071
   Rhea 23663; KEGG R02288; MetaNetX MNXR100896

13. L-histidinol:NAD+ oxidoreductase
   L-Histidinol + Nicotinamide adenine dinucleotide <=> proton + L-Histidinal + Nicotinamide adenine dinucleotide - reduced  (cytosol)
   Genes: 457391.3.peg.756
   MetaNetX MNXR58251

14. L-histidinal:NAD+ oxidoreductase
   Water + L-Histidinal + Nicotinamide adenine dinucleotide => 2 proton + L-histidine + Nicotinamide adenine dinucleotide - reduced  (cytosol)
   Genes: 457391.3.peg.756
   MetaNetX MNXR59227

Genes: 457391.3.757_1.peg, 457391.3.peg.2110, 457391.3.peg.3069, 457391.3.756_15.peg, 457391.3.peg.756, 457391.3.754_11_8.peg, 457391.3.755_9.peg, 457391.3.1413_7.peg, 457391.3.peg.3071, 457391.3.1416_5_4.peg, 457391.3.1414_6.peg, 457391.3.peg.3073